One subsystem of SRR9220208.asm1 (Gibbons-Lab/2021_microbiome_course_data), a genome-scale metabolic model of an organism or community that the file does not name: 3 reactions and 2 genes.
The model file names no subsystems; reactions are grouped by the subsystem or pathway that their identifiers have in BiGG, VMH, KEGG or MetaCyc, so a group may be only a fragment of its pathway.

1. L-aspartate oxidase, EC 1.4.1.21
   L-Aspartate + NAD+ → 2 H+ + Iminoaspartate + NADH  (cytosol)
   Genes: k141_77_8

2. L-aspartate oxidase, EC 1.4.1.21
   L-Aspartate + NADP+ → 2 H+ + Iminoaspartate + NADPH  (cytosol)
   Genes: k141_77_8

3. NAPRTase (rev), EC 2.4.2.11
   H+ + Nicotinate + 5-Phospho-alpha-D-ribose 1-diphosphate ⇌ Nicotinate D-ribonucleotide + Diphosphate  (cytosol)
   Genes: k141_81_42

Subsystem: Nicotinate and nicotinamide metabolism